One subsystem of Model Exported from COBRA Toolbox (hongzhonglu/yeast_GEM_multi_omics_analysis), a genome-scale metabolic model of Saccharomyces cerevisiae S288C: 17 reactions and 23 genes.

- citrate <-> cis-aconitate + H2O in the cytoplasm. citrate to cis-aconitate(3-), cytoplasmic, encoded by ACO1.
- cis-aconitate + H2O <-> isocitrate in the cytoplasm. cis-aconitate(3-) to isocitrate, encoded by ACO1.
- isocitrate + NADP(+) <-> 2-oxoglutarate + carbon dioxide + NADPH in the cytoplasm. isocitrate dehydrogenase (NADP), encoded by IDP2.
- fumarate + H2O <-> (S)-malate in the cytoplasm. fumarase, cytoplasmic, encoded by FUM1.
- (S)-malate + NAD <-> H+ + NADH + oxaloacetate in the cytoplasm. malate dehydrogenase, cytoplasmic, encoded by MDH2.
- cis-aconitate + H2O <-> isocitrate in the cytoplasm. cis-aconitate(3-) to isocitrate, encoded by ACO1.
- isocitrate + NAD -> 2-oxoglutarate + carbon dioxide + NADH in the cytoplasm. isocitrate dehydrogenase (NAD+), encoded by IDH1 and IDH2.
- 2-oxoglutarate + H+ + lipoamide -> carbon dioxide + S(8)-succinyldihydrolipoamide in the cytoplasm. oxoglutarate dehydrogenase (lipoamide), encoded by (KGD2 and LPD1 and KGD1 and KGD4) or (KGD2 and LPD1 and KGD1).
- coenzyme A + S(8)-succinyldihydrolipoamide -> dihydrolipoamide + succinyl-CoA in the cytoplasm. oxoglutarate dehydrogenase (dihydrolipoamide S-succinyltransferase), encoded by (KGD2 and LPD1 and KGD1 and KGD4) or (KGD2 and LPD1 and KGD1).
- ADP + phosphate + succinyl-CoA -> ATP + coenzyme A + succinate in the cytoplasm. succinate-CoA ligase (ADP-forming), encoded by LSC2 and LSC1.
- FADH2 + fumarate <-> FAD + H+ + succinate in the cytoplasm. fumarate reductase, encoded by FRD1. model.S(606,350) curated (PR #222)
- succinate + ubiquinone-6 <-> fumarate + ubiquinol-6 in the cytoplasm. succinate dehydrogenase (ubiquinone-6), encoded by (SDH4 and SDH9 and SDH3 and SDH2) or (SDH4 and SDH3 and SDH1 and SDH2) or (SHH4 and SDH9 and SDH3 and SDH2).
- fumarate + H2O <-> (S)-malate in the cytoplasm. fumarase, encoded by FUM1.
- (S)-malate + NAD <-> H+ + NADH + oxaloacetate in the cytoplasm. malate dehydrogenase, encoded by MDH1.
- acetyl-CoA + H2O + oxaloacetate -> citrate + coenzyme A + H+ in the cytoplasm. citrate synthase, encoded by CIT1 or CIT3.
- citrate <-> cis-aconitate + H2O in the cytoplasm. citrate to cis-aconitate(3-), encoded by ACO1.
- isocitrate + NADP(+) -> 2-oxoglutarate + carbon dioxide + NADPH in the cytoplasm. isocitrate dehydrogenase, encoded by IDP1.

Subsystem: Citrate cycle (TCA cycle)